Fructose and mannose metabolism in an organism or community that the file does not name
Subsystem of BbovisT2Bo (maureencarey/paradigm), a genome-scale metabolic model of an organism or community that the file does not name. It holds 3 reactions and 2 genes.
The model file names no subsystems; reactions are grouped by the subsystem or pathway that their identifiers have in BiGG, VMH, KEGG or MetaCyc, so a group may be only a fragment of its pathway.

1. D-mannose-6-phosphate aldose-ketose-isomerase, EC 5.3.1.8
   D-Mannose 6-phosphate -> Beta-D-Fructose 6-phosphate  (cytosol)
   Genes: BBOV_III009640-t26_1-p1

2. Mannose 1 phosphate guanylyltransferase, EC 2.7.7.13
   GTP + H+ + D-Mannose 1-phosphate -> GDP-D-mannose + Diphosphate  (cytosol)
   Genes: BBOV_II006730-t26_1-p1

3. D Fructose 1 phosphate D glyceraldehyde 3 phosphate lyase, EC 4.1.2.13
   D-Fructose 1-phosphate -> Dihydroxyacetone phosphate + D-Glyceraldehyde  (cytosol)